One subsystem of Path2Models BMID000000142591, a genome-scale metabolic model of Thermotoga maritima (strain ATCC 43589 / MSB8 / DSM 3109 / JCM 10099): 2 reactions and 1 gene.
The model assigns no subsystems; reactions are grouped by the KEGG pathway of their KEGG reaction, so a group may be only a fragment of its pathway. Arrows are two-way because the pipeline did not curate directions.

- H(+) + NADH(2-) + acetyl-CoA(4-) <-> CoA + acetaldehyde + NAD(+) in the intracellular. acetaldehyde:NAD+ oxidoreductase (CoA-acetylating) (EC 1.2.1.10), no gene assigned.
- H(+) + cis,cis-muconate <-> 5-oxo-2,5-dihydro-2-furylacetate in the intracellular. 2,5-Dihydro-5-oxofuran-2-acetate lyase (decyclizing) (EC 5.5.1.1), encoded by MetaCyc_GC6P_6_MONOMER.

Subsystem: Benzoate degradation